867076.0 (lanl/friendlyNets), a genome-scale metabolic model of Paenibacillus sp. IHB B 3084: subsystems with one or two reactions
The model file names no subsystems; reactions are grouped by the subsystem or pathway that their identifiers have in BiGG, VMH, KEGG or MetaCyc, so a group may be only a fragment of its pathway.

Biosynthesis of siderophore group nonribosomal peptides
- H2O + Isochorismate => Pyruvate + 2,3-Dihydroxy-2,3-dihydrobenzoate in the cytosol. Isochorismate pyruvate-hydrolase (EC 3.3.2.1), encoded by WP_134910777.1.

S-adenosyl-L-methionine cycle I
- S-Ribosylhomocysteine => Homocysteine + 4-5-dihydroxy-2-3-pentanedione in the cytosol. S-ribosylhomocysteine lyase (EC 4.4.1.21), encoded by WP_025685885.1.

glycerol-3-phosphate to cytochrome bo oxidase electron transfer
- Glycerol-3-phosphate + Ubiquinone-8 => Glycerone-phosphate + Ubiquinol-8 in the cytosol. sn-glycerol 3-phosphate:ubiquinone-8 oxidoreductase (EC 1.1.5.3, 1.1.99.5), encoded by WP_134914547.1.
- Glycerol-3-phosphate + 2-Demethylmenaquinone 8 => Glycerone-phosphate + 2-Demethylmenaquinol 8 in the cytosol. anaerobic glycerol-3-phosphate dehydrogenase (EC 1.1.5.3, 1.1.99.5), encoded by WP_134914547.1.

(aminomethyl)phosphonate degradation
- H2O + PPi => 2 Phosphate + H+ in the cytosol. diphosphate phosphohydrolase (EC 3.6.1.1), encoded by WP_269465365.1.

Taurine and hypotaurine metabolism
- ATP + Acetate <=> Acetylphosphate + ADP in the cytosol. ATP:acetate phosphotransferase (EC 2.7.2.1, 2.7.2.15), encoded by WP_134913940.1.

2-deoxy-D-glucose 6-phosphate degradation
- 2-Deoxy-D-gluconate + NAD <=> 3-Dehydro-2-deoxy-D-gluconate + NADH + H+ in the cytosol. 2-deoxy-D-gluconate 3-dehydrogenase (EC 1.1.1.125), encoded by WP_044644320.1.

poly(ribitol phosphate) wall teichoic acid biosynthesis I (B. subtilis)
- UDP-N-acetyl-D-mannosamine + Undecaprenyl diphospho N-acetyl-glucosamine <=> N-Acetyl-beta-D-mannosaminyl-1,4-N-acetyl-D- glucosaminyldiphosphoundecaprenol + UDP in the cytosol. UDP-N-acetyl-D-mannosamine:N-acetyl-beta-D-glucosaminyldiphosphoundecaprenol beta-1,4-N-acetylmannosaminyltransferase (EC 2.4.1.187), encoded by WP_134910801.1 or WP_134910820.1 or WP_134912175.1.

Cyanoamino acid metabolism
- L-3-Cyanoalanine + L-Glutamate <=> gamma-Glutamyl-beta-cyanoalanine + H2O in the cytosol. (5-Glutamyl)-peptide:amino-acid 5-glutamyltransferase (EC 2.3.2.2), encoded by WP_134914632.1.

L-lysine biosynthesis I
- L-Aspartate4-semialdehyde + Pyruvate => Dihydrodipicolinate + 2 H2O + H+ in the cytosol. L-Aspartate-4-semialdehyde hydro-lyase (adding pyruvate and cyclizing) (EC 4.2.1.52), encoded by WP_134910068.1.

glycerol degradation I
- Glycerol [cytosol] <=> Glycerol [extracellular space]. glycerol transport in/out via diffusion reversible, encoded by WP_134913016.1.

citrate lyase activation
- ATP + Dephospho-CoA => 2'-(5''-triphosphoribosyl)-3'-dephospho-CoA + Adenine in the cytosol. ATP:3'-dephospho-CoA 5-triphosphoribosyltransferase (EC 2.4.2.52, 2.7.8.25), encoded by WP_134913078.1 or WP_134914631.1.

Butirosin and neomycin biosynthesis
- FMN + NADH + 2 H+ => FMNH2 + NAD in the cytosol. FMNH2:NAD+ oxidoreductase (EC 1.5.1.-, 1.5.1.29, 1.5.1.39), encoded by WP_134911462.1.
- NADPH + FMN + 2 H+ => NADP + FMNH2 in the cytosol. FMNH2:NADP+ oxidoreductase (EC 1.5.1.-, 1.5.1.29, 1.5.1.38), encoded by WP_134909890.1.

Aminobenzoate degradation
- Benzamide + H2O => Benzoate + NH3 in the cytosol. Acylamide aminohydrolase (EC 3.5.1.4), encoded by WP_134913963.1.
- 4-Nitrophenyl phosphate + H2O => PNP + Phosphate in the cytosol. 4-Nitrophenyl phosphate phosphohydrolase (EC 3.1.3.1, 3.1.3.2, 3.1.3.41), encoded by WP_134912432.1 or WP_134913975.1 or WP_134914744.1.

1,3-propanediol biosynthesis (engineered)
- D-Glucose [extracellular space] + H+ [extracellular space] <=> D-Glucose [cytosol] + H+ [cytosol]. D-glucose transport in via proton symport, encoded by WP_134910212.1 or WP_134914050.1.

Carbon fixation pathways in prokaryotes
- Acrylyl-CoA + NADPH <=> Propionyl-CoA + NADP in the cytosol. propanoyl-CoA:NADP+ 2-oxidoreductase (EC 1.3.1.-, 1.3.1.84), encoded by WP_134912027.1.
- Fumarate + FADH2 => FAD + Succinate + H+ in the cytosol. Succinate:(acceptor) oxidoreductase (EC 1.3.99.1), encoded by WP_134912875.1.

Synthesis and degradation of ketone bodies
- Acetoacetate + H+ => Acetone + CO2 in the cytosol. Acetoacetate carboxy-lyase (acetone-forming) (EC 4.1.1.4), encoded by WP_134910779.1.
- Succinyl-CoA + Acetoacetate <=> Succinate + Acetoacetyl-CoA in the cytosol. succinyl-CoA:acetoacetate CoA-transferase (EC 2.8.3.5), encoded by WP_134910780.1 or WP_134910781.1.

Lipoic acid metabolism
- Lipoate + ATP => Lipoyl-AMP + PPi in the cytosol. ATP:lipoate adenylyltransferase (EC 2.7.7.63), encoded by WP_134910668.1.
- (R)-Lipoic acid + ATP => PPi + Lipoyl-AMP in the cytosol. ATP:lipoate adenylyltransferase (EC 2.7.7.63), encoded by WP_134910668.1.

Sulfur metabolism
- HCN + H2S2O3 <=> Thiocyanate + H+ + Sulfite in the cytosol. thiosulfate:cyanide sulfurtranserase (EC 2.8.1.1), encoded by WP_134913350.1.
- 3-phosphoadenylylsulfate + trdrd => Adenosine 3-5-bisphosphate + H+ + Sulfite + trdox in the cytosol. adenosine 3',5'-bisphosphate,sulfite:oxidized-thioredoxin oxidoreductase (3'-phosphoadenosine-5'-phosphosulfate -forming) (EC 1.8.4.8), encoded by WP_134912328.1 or WP_134910503.1 or WP_010347861.1 or WP_134914746.1 or WP_134910302.1.

superoxide radicals degradation
- O2 + H2O2 => 2 O2- + 2 H+ in the cytosol. Superoxide:superoxide oxidoreductase (EC 1.15.1.1), encoded by WP_134911222.1.

TCA cycle VII (acetate-producers)
- L-Malate + Ubiquinone-8 => Oxaloacetate + Ubiquinol-8 in the cytosol. FAD-dependent malate dehydrogenase (EC 1.1.5.4, 1.1.99.16), encoded by WP_134911821.1.

Aminoacyl-tRNA biosynthesis
- tRNA(Pro) + ATP + L-Proline => L-Prolyl-tRNA(Pro) + PPi + AMP + 2 H+ in the cytosol. L-Proline:tRNA(Pro) ligase (AMP-forming) (EC 6.1.1.15), encoded by WP_134914223.1.

Lysine degradation
- Butyryl-CoA + Acetoacetate <=> Butyrate + Acetoacetyl-CoA in the cytosol. Butanoyl-CoA:acetoacetate CoA-transferase (EC 2.8.3.9), encoded by WP_134910781.1.
- 2-Oxo-6-aminocaproate => delta1-Piperideine-2-carboxylate + H2O + H+ in the cytosol. 6-Amino-2-oxohexanoate cyclation, no gene assigned.

rubber biosynthesis
- Farnesyldiphosphate + Isopentenyldiphosphate => trans,trans,cis-Geranylgeranyl diphosphate + PPi + H+ in the cytosol. Farnesyl diphosphate:Isopentenyl diphosphate farnesyl cistransferase (EC 2.5.1.-), encoded by WP_134910098.1.

heterolactic fermentation
- 6-Phospho-D-gluconate + NAD => NADH + CO2 + D-Ribulose5-phosphate in the cytosol. rxn11040 (EC 1.1.1.343, 1.1.1.44), encoded by WP_134909954.1.

ATP biosynthesis
- ADP [cytosol] + Phosphate [cytosol] + 4 H+ [extracellular space] <=> H2O [cytosol] + ATP [cytosol] + 3 H+ [cytosol]. F(1)-ATPase (EC 3.6.3.14, 7.1.2.2), encoded by WP_134912164.1 or WP_014278475.1 or (WP_134912165.1 and WP_025683772.1 and WP_044646224.1 and WP_025683771.1).

Tyrosine metabolism
- H+ + Fumarate + Acetoacetate <=> Fumarylacetoacetate + H2O in the cytosol. 4-fumarylacetoacetate fumarylhydrolase (EC 3.7.1.2), encoded by WP_134914132.1 or WP_134910330.1.

D-Alanine metabolism
- L-Alanine <=> D-Alanine in the cytosol. alanine racemase (EC 5.1.1.1), encoded by WP_134910714.1.
- ATP + 2 D-Alanine => ADP + Phosphate + H+ + Ala-Ala in the cytosol. D-AlanineD-Alanine ligase (ADP-forming) (EC 6.3.2.4), encoded by WP_134911215.1.

superpathway of methylglyoxal degradation
- D-Lactate + Ubiquinone-8 => Pyruvate + Ubiquinol-8 in the cytosol. D-lactate dehydrogenase (EC 1.1.-.-, 1.1.2.4, 1.1.5.-), encoded by WP_134911880.1.

aerobic respiration I (cytochrome c)
- NADH + H+ + Ubiquinone-8 => NAD + Ubiquinol-8 in the cytosol. dihydronicotinamide adenine dinucleotide-coenzyme Q reductase (EC 1.6.5.2, 1.6.5.3, 1.6.5.9), encoded by WP_134912001.1 or WP_134912828.1 or WP_134912857.1 or WP_134911327.1.
- Succinate + Ubiquinone-8 <=> Fumarate + Ubiquinol-8 in the cytosol. fumarate reductase complex (i.e. FRD, involved in anaerobic respiration, repressed in aerobic respiration) (EC 1.3.5.1, 1.3.99.1), encoded by WP_134912877.1 or WP_025685428.1 or WP_134912875.1.

vancomycin resistance I
- Ala-Ala + H2O <=> 2 D-Alanine in the cytosol. D-Ala-D-Ala dipeptidase (EC 3.4.13.22, 3.4.17.14), encoded by WP_134912934.1.

ophiobolin F biosynthesis
- Geranylgeranyl diphosphate + Isopentenyldiphosphate => pendp + PPi + H+ in the cytosol. geranylgeranyl-diphosphate:isopentenyl-diphosphate transtransferase (EC 2.5.1.81), encoded by WP_134913863.1 or WP_134913853.1.

enterobacterial common antigen biosynthesis
- UDP-N-acetylglucosamine + Undecaprenylphosphate <=> UMP + Undecaprenyl diphospho N-acetyl-glucosamine in the cytosol. UDP-N-acetyl-D-glucosamine:undecaprenyl-phosphate N-acetyl-D-glucosamine phosphotransferase (EC 2.7.8.33), encoded by WP_134912176.1.
- dTDP-4-amino-4,6-dideoxy-D-galactose + 2-Oxoglutarate <=> L-Glutamate + dTDP-4-oxo-6-deoxy-D-glucose in the cytosol. dTDP-4-amino-4,6-dideoxy-D-galactose:2-oxoglutarate aminotransferase (EC 2.6.1.-, 2.6.1.33, 2.6.1.59), encoded by WP_134912206.1.

L-methionine salvage from L-homocysteine
- S-Methyl-L-methionine + Homocysteine <=> 2 L-Methionine + H+ in the cytosol. S-methylmethionine homocysteine transmethylase (EC 2.1.1.10), encoded by WP_134911882.1.

pyruvate to cytochrome bo oxidase electron transfer
- H2O + Pyruvate + Ubiquinone-8 => CO2 + Acetate + Ubiquinol-8 in the cytosol. pyruvic (cytochrome b1) dehydrogenase (EC 1.2.2.2, 1.2.5.1), encoded by WP_134909925.1.

long-chain fatty acid activation
- ATP + CoA + ocdca => strcoa + PPi + AMP + H+ in the cytosol. acyl-coenzyme A ligase (EC 6.2.1.3), encoded by WP_134911713.1.
- ATP + CoA + Myristic acid => PPi + AMP + H+ + Myristoyl-CoA in the cytosol. acyl-coenzyme A ligase (EC 6.2.1.3), encoded by WP_134911713.1.

Styrene degradation
- Acrylamide + H2O => Acrylate + NH3 in the cytosol. AMID5 (EC 3.5.1.4), encoded by WP_134913963.1.

superpathway of histidine, purine, and pyrimidine biosynthesis
- S-Dihydroorotate + Ubiquinone-8 => Orotate + Ubiquinol-8 in the cytosol. (S)-dihydroorotate:quinone oxidoreductase (EC 1.3.3.1, 1.3.5.2), encoded by WP_134910305.1.

Lipopolysaccharide biosynthesis
- UDP-N-acetylglucosamine + H+ + HMA => UDP-3-O-(beta-hydroxymyristoyl)-N-acetylglucosamine + ACP in the cytosol. (R)-3-Hydroxytetradecanoly-[acyl-carrier-protein]:UDP-N-acetyl-glucosamine 3-O-(3-hydroxytetradecanoyl)transferase (EC 2.3.1.129), encoded by WP_007429985.1.

9-decynoate biosynthesis
- Decanoate + ATP + ACP => PPi + AMP + H+ + Decanoyl-ACP in the cytosol. acyl-[acyl-carrier-protein] synthetase  (n-C10:0) (EC 6.2.1.20), encoded by WP_007429985.1.

Tryptophan metabolism
- Indole-3-acetamide + H2O => Indoleacetate + NH3 in the cytosol. Indole-3-acetamide amidohydrolase (EC 3.5.1.4), encoded by WP_134913963.1.
- 2-Amino-3-carboxymuconate semialdehyde => H2O + Quinolinate in the cytosol. rxn02989, no gene assigned.

sedoheptulose bisphosphate bypass
- ATP + Sedoheptulose7-phosphate => ADP + H+ + Sedoheptulose 1,7-bisphosphate in the cytosol. ATP:Sedoheptulose 7-phosphate 1-phosphotransferase (EC 2.7.1.11), encoded by WP_134910321.1.

superpathway of purine nucleotides de novo biosynthesis II
- ATP + Formate + GAR => ADP + Phosphate + H+ + N-Formyl-GAR in the cytosol. glycinamide ribonucleotide transformylase (EC 2.1.2.-), encoded by WP_134914001.1.

pentose phosphate pathway (oxidative branch) I
- NADP + D-glucose-6-phosphate <=> NADPH + H+ + 6-phospho-D-glucono-1-5-lactone in the cytosol. D-glucose-6-phosphate:NADP+ 1-oxidoreductase (EC 1.1.1.363, 1.1.1.49), encoded by WP_134912753.1 or WP_134909956.1.

superpathway of fucose and rhamnose degradation
- alpha-L-Rhamnose <=> beta-L-Rhamnose in the cytosol. RXN0-5306 (EC 5.1.3.-, 5.1.3.32), encoded by WP_134910405.1.

thiamine diphosphate biosynthesis I (E. coli)
- (2R,5Z)-4-methyl-5-[2-(phosphonatooxy)ethylidene]-2,5-dihydro-1,3-thiazole-2-carboxylate + 2 H+ + 4-Amino-2-methyl-5-diphosphomethylpyrimidine => CO2 + PPi + Thiamine phosphate in the cytosol. thiamin phosphate synthase (EC 2.5.1.3), encoded by WP_223264416.1 or WP_134913950.1.

thiazole biosynthesis II (aerobic bacteria)
- Adenylated-ThiS-Proteins + PPi => ATP + C-terminal Gly-Gly residue in the cytosol. ATP:[ThiS] adenylyltransferase (EC 2.7.7.73, 2.7.7.M15), encoded by WP_189338196.1.
- 2 H2O + H+ + (2R,5Z)-4-methyl-5-[2-(phosphonatooxy)ethylidene]-2,5-dihydro-1,3-thiazole-2-carboxylate + C-terminal Gly-Gly residue => C-terminal Gly-NH-CH(2)-C(O)SH residue + 1-deoxy-D-xylulose5-phosphate + Iminoglycine in the cytosol. thiazole synthase (EC 2.8.1.10), encoded by WP_134914788.1.

bis(guanylyl molybdenum cofactor) biosynthesis
- H+ + Molybdopterin + Mo-molybdopterin <=> H2O + bis(molybdenum cofactor) in the cytosol. rxn41683_c0, encoded by WP_134912141.1.
- bis(molybdenum cofactor) + 2 GTP <=> bis(guanylyl molybdopterin) cofactor + 2 PPi in the cytosol. rxn44539_c0 (EC 2.7.7.77), encoded by WP_134912141.1.

prenylated FMNH2 biosynthesis
- DMAP + FMNH2 <=> 3,3,4,5-tetramethyl-7-[(2S,3S,4R)-2,3,4-trihydroxy-5-(phosphonatooxy)pentyl]-2,3-dihydro-1H,7H-naphtho[1,8-fg]pteridine-9,11(8H,10H)-dione + Phosphate in the cytosol. rxn46694_c0 (EC 2.5.1.129), encoded by WP_134911491.1 or WP_134913859.1.

guanylyl molybdenum cofactor biosynthesis
- Mo-molybdopterin + GTP <=> MGD + PPi in the cytosol. MobA (EC 2.7.7.77), encoded by WP_134912141.1.

pyruvate fermentation to acetate and lactate I
- NAD + CoA + Pyruvate => NADH + CO2 + Acetyl-CoA in the cytosol. pyruvate:NAD+ 2-oxidoreductase (CoA-acetylating) (EC 1.2.1.-, 1.2.1.M10, 1.2.4.1), encoded by WP_014281492.1 or WP_134914781.1 or WP_134910391.1 or WP_134914780.1 or WP_134914782.1.

S-methyl-5'-thioadenosine degradation III
- H2O + H+ + 5-Methylthioadenosine => 5'-Deoxy-5'-methylthioinosine + NH3 in the cytosol. S-methyl-5'-thioadenosine amidohydrolase (EC 3.5.4.31), encoded by WP_134913929.1 or WP_144435701.1 or WP_134913929.1.

arsenic detoxification (yeast)
- Arsenite [cytosol] + H+ [extracellular space] <=> Arsenite [extracellular space] + H+ [cytosol]. arsenite:proton antiport, encoded by WP_134912939.1 or WP_134912420.1.

methylerythritol phosphate pathway I
- Oxidized-flavodoxins + H2O + 1-Hydroxy-2-methyl-2-butenyl 4-diphosphate <=> Reduced-flavodoxins + 2 H+ + 2-C-methyl-D-erythritol2-4-cyclodiphosphate in the cytosol. rxn43581_c0 (EC 1.17.7.3), encoded by WP_134913021.1.

superpathway of menaquinol-8 biosynthesis II
- 1,4-Dihydroxy-6-naphthoate + UNKNOWN => Cyclic de-hypoxanthine futalosine in the cytosol. RXN-10622, encoded by WP_134912848.1.

lipoate biosynthesis and incorporation III (Bacillus)
- Gcv-H + Octanoyl-ACP <=> N(6)-octanoyl-L-lysine residue + H+ + ACP in the cytosol. octanoyl:GcvH transferase (EC 2.3.1.181), encoded by WP_134913765.1.

glycogen degradation I
- Phosphate + Maltotetraose => Glucose-1-phosphate + Amylotriose in the cytosol. maltodextrin phosphorylase (EC 2.4.1.1), encoded by WP_134909903.1.

L-lysine degradation VII
- H2O2 + 2-Oxo-6-aminocaproate => 5-Aminopentanoate + H2O + CO2 in the cytosol. RXN-8243, no gene assigned.

pyridoxal 5'-phosphate biosynthesis II
- L-Glutamine + ribose-5-phosphate + Glyceraldehyde3-phosphate => 3 H2O + Phosphate + Pyridoxal phosphate + L-Glutamate + H+ in the cytosol. pyridoxal 5'-phosphate synthase (glutamine hydrolyzing) (EC 4.3.3.6), no gene assigned.